Path2Models BMID000000141457: Pyrimidine metabolism
Organism: Denitrovibrio acetiphilus (strain DSM 12809 / N2460)
53 reactions and 60 genes.
The model assigns no subsystems; reactions are grouped by the KEGG pathway of their KEGG reaction, so a group may be only a fragment of its pathway. Arrows are two-way because the pipeline did not curate directions.

reaction | equation | compartment | EC | gene rule | PMID
MNXR56029_i: ATP:UMP phosphotransferase | UDP + ADP <=> ATP + UMP(2-) | intracellular | 2.7.4.14, 2.7.4.22, 2.7.4.25, 2.7.4.4 | Dacet_0495 or Dacet_2953 or MetaCyc_GHC2_3001_MONOMER or MetaCyc_GHC2_504_MONOMER | -
MNXR56037_i: UMP:diphosphate phospho-alpha-D-ribosyltransferase | uracil + 5-phosphoribosyl diphosphate <=> diphosphate(3-) + UMP(2-) | intracellular | 2.4.2.9 | Dacet_1411 or Dacet_2162 or MetaCyc_GHC2_1424_MONOMER or MetaCyc_GHC2_2193_MONOMER | -
MNXR55810_i: Orotidine-5'-phosphate:diphosphate phospho-alpha-D-ribosyl-transferase | orotate + 5-phosphoribosyl diphosphate <=> diphosphate(3-) + orotidine 5'-phosphate(3-) | intracellular | 2.4.2.10 | Dacet_1907 or MetaCyc_GHC2_1933_MONOMER | -
MNXR3967_i: orotidine-5'-phosphate carboxy-lyase (UMP-forming) | H(+) + orotidine 5'-phosphate(3-) <=> CO(2) + UMP(2-) | intracellular | 4.1.1.23 | Dacet_1908 or MetaCyc_GHC2_1934_MONOMER | -
MNXR3875_i: Uridine 5'-monophosphate phosphohydrolase | H2O + UMP(2-) <=> uridine + phosphate | intracellular | 3.1.3.1, 3.1.3.2, 3.1.3.25, 3.1.3.31, 3.1.3.5, 3.1.4.16 | Dacet_1099 or Dacet_1382 or Dacet_2566 | -
MNXR5306_i: ATP:uridine 5'-phosphotransferase | H(+) + ADP + UMP(2-) <=> uridine + ATP | intracellular | 2.7.1.48 | - | -
MNXR1374_i: Cytidine aminohydrolase | H(+) + H2O + cytidine <=> NH4(+) + uridine | intracellular | 3.5.4.5 | - | -
MNXR1317_i: UTP:ammonia ligase (ADP-forming) | 2 H(+) + CTP(3-) + ADP + phosphate <=> UTP (3-) + NH4(+) + ATP | intracellular | 6.3.4.2 | Dacet_1304 | -
MNXR1461_i: dCMP aminohydrolase | H(+) + H2O + dCMP(2-) <=> NH4(+) + dUMP | intracellular | 3.5.4.12, 3.5.4.14 | Dacet_1916 or MetaCyc_GHC2_1201_MONOMER or MetaCyc_GHC2_1942_MONOMER | -
MNXR1816_i: dUTP nucleotidohydrolase | H2O + dUTP(3-) <=> H(+) + diphosphate(3-) + dUMP | intracellular | 3.6.1.19, 3.6.1.23 | Dacet_1352 or Dacet_0057 or MetaCyc_GHC2_1365_MONOMER | -
MNXR56041_i: ATP:dUMP phosphotransferase | dUDP + ADP <=> dUMP + ATP | intracellular | 2.7.4.14, 2.7.4.22, 2.7.4.25, 2.7.4.4, 2.7.4.9, 2.7.4.- | Dacet_2366 | -
MNXR5095_i: 5,10-Methylenetetrahydrofolate:dUMP C-methyltransferase | (6R)-5,10-methylenetetrahydrofolate + dUMP <=> dTMP + dihydrofolate(2-) | intracellular | 2.1.1.45 | Dacet_1395 or MetaCyc_GHC2_1408_MONOMER | -
MNXR55303_i: ATP:dTMP phosphotransferase | dTDP + ADP <=> dTMP + ATP | intracellular | 2.7.4.12, 2.7.4.9 | Dacet_2366 or MetaCyc_GHC2_2398_MONOMER | -
MNXR3878_i: Thymidylate 5'-phosphohydrolase | H2O + dTMP <=> thymidine + phosphate | intracellular | 3.1.3.35, 3.1.3.5 | Dacet_1099 or Dacet_1382 or Dacet_2566 | -
MNXR5091_i: ATP:thymidine 5'-phosphotransferase | H(+) + dTMP + ADP <=> ATP + thymidine | intracellular | 2.7.1.21 | - | -
MNXR5093_i: thymidine:phosphate deoxy-alpha-D-ribosyltransferase | thymidine + phosphate <=> thymine + 2-deoxy-alpha-D-ribose 1-phosphate(2-) | intracellular | 2.4.2.2, 2.4.2.4 | - | -
MNXR59158_i: UTP:RNA uridylyltransferase | diphosphate(3-) + A 3'-phosphopolynucleotide <=> UTP (3-) + A 3'-phosphopolynucleotide | intracellular | 2.7.7.48, 2.7.7.52, 2.7.7.6 | Dacet_0365 or Dacet_0366 or Dacet_0399 or Dacet_1559 | -
MNXR59153_i: polyribonucleotide:phosphate uridylyltransferase | UDP + A 3'-phosphopolynucleotide <=> A 3'-phosphopolynucleotide + phosphate | intracellular | 2.7.7.8 | Dacet_1350 | -
MNXR59157_i: CTP:RNA cytidylyltransferase (DNA-directed) | A 3'-phosphopolynucleotide + CTP(3-) <=> diphosphate(3-) + A 3'-phosphopolynucleotide | intracellular | 2.7.7.48, 2.7.7.6 | Dacet_0365 or Dacet_0366 or Dacet_0399 or Dacet_1559 | -
MNXR59155_i: polyribonucleotide:phosphate cytidylyltransferase | CDP + A 3'-phosphopolynucleotide <=> A 3'-phosphopolynucleotide + phosphate | intracellular | 2.7.7.8 | Dacet_1350 | -
MNXR14584_i: Deoxycytidine triphosphate:DNA deoxynucleotidyltransferase (DNA-directed) | diphosphate(3-) + DNA <=> dCTP(3-) + DNA | intracellular | 2.7.7.7 | Dacet_0043 or Dacet_0095 or Dacet_0407 or Dacet_0569 or Dacet_1234 or Dacet_1757 or Dacet_1858 or Dacet_2365 or Dacet_2869 | -
MNXR55764_i: ATP:dCDP phosphotransferase | H(+) + ATP + dCDP <=> dCTP(3-) + ADP | intracellular | 2.7.4.6 | Dacet_2456 or MetaCyc_GHC2_2492_MONOMER | -
MNXR1475_i: dCTP aminohydrolase | H(+) + H2O + dCTP(3-) <=> NH4(+) + dUTP(3-) | intracellular | 3.5.4.13, 3.5.4.14 | - | -
MNXR55763_i: ATP:dUDP phosphotransferase | H(+) + ATP + dUDP <=> dUTP(3-) + ADP | intracellular | 2.7.4.6 | Dacet_2456 or MetaCyc_GHC2_2492_MONOMER | -
MNXR1306_i: Cytosine aminohydrolase | H(+) + H2O + cytosine <=> NH4(+) + uracil | intracellular | 3.5.4.1 | - | -
MNXR4548_i: Uridine:phosphate alpha-D-ribosyltransferase | uridine + phosphate <=> uracil + alpha-D-ribose 1-phosphate(2-) | intracellular | 2.4.2.2, 2.4.2.3 | - | -
MNXR14585_i: deoxythymidine triphosphate:DNA deoxynucleotidyltransferase (DNA-directed) | diphosphate(3-) + DNA <=> dTTP(3-) + DNA | intracellular | 2.7.7.7 | Dacet_0043 or Dacet_0095 or Dacet_0407 or Dacet_0569 or Dacet_1234 or Dacet_1757 or Dacet_1858 or Dacet_2365 or Dacet_2869 | -
MNXR55761_i: ATP:dTDP phosphotransferase | H(+) + dTDP + ATP <=> dTTP(3-) + ADP | intracellular | 2.7.4.6 | Dacet_2456 or MetaCyc_GHC2_2492_MONOMER | -
MNXR3903_i: Uridine triphosphate pyrophosphohydrolase | H(+) + diphosphate(3-) + UMP(2-) <=> UTP (3-) + H2O | intracellular | 3.1.3.31, 3.1.4.1, 3.6.1.19, 3.6.1.23, 3.6.1.8, 3.6.1.9 | Dacet_0057 | -
MNXR55759_i: ATP:UDP phosphotransferase | H(+) + UDP + ATP <=> UTP (3-) + ADP | intracellular | 2.7.4.6 | Dacet_2456 | -
MNXR32700_i: UTP:L-glutamine amido-ligase (ADP-forming) | 2 H(+) + CTP(3-) + ADP + L-glutamate + phosphate <=> UTP (3-) + H2O + ATP + L-glutamine zwitterion | intracellular | 6.3.4.2 | Dacet_1304 or MetaCyc_GHC2_1317_MONOMER | -
MNXR33037_i: hydrogen-carbonate:L-glutamine amido-ligase (ADP-forming, carbamate-phosphorylating) | H2O + 2 ATP + L-glutamine zwitterion + bicarbonate <=> 2 H(+) + carbamoyl phosphate(2-) + 2 ADP + L-glutamate + phosphate | intracellular | 6.3.5.5 | Dacet_1423 or Dacet_1564 or MetaCyc_GHC2_1436_MONOMER or MetaCyc_GHC2_1577_MONOMER or MetaCyc_GHC2_1959_MONOMER | -
MNXR856_i: carbamoyl-phosphate:L-aspartate carbamoyltransferase | H(+) + N-carbamoyl-L-aspartate(2-) + phosphate <=> carbamoyl phosphate(2-) + L-aspartate(1-) | intracellular | 2.1.3.2 | Dacet_1412 or MetaCyc_GHC2_1425_MONOMER | -
MNXR55756_i: UTP phosphohydrolase | H(+) + H(+) + UDP + phosphate <=> UTP (3-) + H2O | intracellular | 3.1.3.31, 3.1.3.8, 3.6.1.15, 3.6.1.28, 3.6.1.3, 3.6.1.39, 3.6.1.5, 3.6.1.6, 3.6.1.9, 3.6.3.44, 3.6.4.1, 3.6.4.12, 3.6.4.13, 3.6.4.2, 3.6.4.8, 3.6.4.9 | - | -
MNXR56043_i: GTP:uridine 5'-phosphotransferase | H(+) + uridine + GTP <=> H(+) + GDP(2-) + UMP(2-) | intracellular | 2.7.1.48 | - | -
MNXR55181_i: GTP:cytidine 5'-phosphotransferase | H(+) + cytidine + GTP <=> H(+) + GDP(2-) + CMP | intracellular | 2.7.1.-, 2.7.1.48 | - | -
MNXR55754_i: UDP phosphohydrolase | UDP + H2O <=> H(+) + UMP(2-) + phosphate | intracellular | 3.1.3.31, 3.6.1.15, 3.6.1.22, 3.6.1.42, 3.6.1.5, 3.6.1.6, 3.6.1.9, 3.6.4.9 | - | -
MNXR9364_i: (S)-dihydroorotate:fumarate oxidoreductase | orotate + succinate(2-) <=> (S)-dihydroorotate + fumarate(2-) | intracellular | 1.3.98.1 | Dacet_1421 or Dacet_2754 or Dacet_2941 or MetaCyc_GHC2_1434_MONOMER | -
MNXR1576_i: (S)-dihydroorotate amidohydrolase | H2O + (S)-dihydroorotate <=> H(+) + N-carbamoyl-L-aspartate(2-) | intracellular | 3.5.2.3 | Dacet_1413 or MetaCyc_GHC2_1426_MONOMER | -
MNXR59294_i: (S)-dihydroorotate:quinone oxidoreductase | orotate + a quinol <=> a quinone + (S)-dihydroorotate | intracellular | 1.3.5.2 | Dacet_1421 or Dacet_2754 or Dacet_2941 | -
MNXR5700_i: (S)-dihydroorotate:NAD+ oxidoreductase | H(+) + NADH(2-) + orotate <=> (S)-dihydroorotate + NAD(+) | intracellular | 1.3.1.14, 1.3.3.2, 1.3.99.11 | Dacet_1421 or Dacet_2754 or Dacet_2941 or MetaCyc_GHC2_1434_MONOMER | -
MNXR3877_i: Cytidine-5'-monophosphate phosphohydrolase | H2O + CMP <=> cytidine + phosphate | intracellular | 3.1.3.1, 3.1.3.2, 3.1.3.5 | Dacet_1099 or Dacet_1382 or Dacet_2566 | -
MNXR1376_i: ATP:cytidine 5'-phosphotransferase | H(+) + CMP + ADP <=> ATP + cytidine | intracellular | 2.7.1.-, 2.7.1.48, 2.7.1.76 | - | -
MNXR55892_i: 2'-Deoxyuridine 5'-diphosphate:oxidized-thioredoxin 2'-oxidoreductase | thioredoxin + UDP <=> thioredoxin disulfide + H2O + dUDP | intracellular | 1.17.4.1 | Dacet_1890 or MetaCyc_GHC2_1916_MONOMER | -
MNXR5117_i: NADPH:oxidized-thioredoxin oxidoreductase | H(+) + thioredoxin disulfide + NADPH <=> thioredoxin + NADP(+) | intracellular | 1.6.4.5, 1.8.1.9 | Dacet_1745 or MetaCyc_GHC2_1762_MONOMER | -
MNXR55890_i: 2'-Deoxycytidine diphosphate:oxidized-thioredoxin 2'-oxidoreductase | thioredoxin + CDP <=> thioredoxin disulfide + H2O + dCDP | intracellular | 1.17.4.1 | Dacet_1890 | -
MNXR55188_i: ATP:dCMP phosphotransferase | dCDP + ADP <=> dCMP(2-) + ATP | intracellular | 2.7.4.14, 2.7.4.25, 2.7.4.- | Dacet_2953 or MetaCyc_GHC2_3001_MONOMER | -
MNXR3876_i: 2'-Deoxycytidine 5'-monophosphate phosphohydrolase | H2O + dCMP(2-) <=> 2'-deoxycytidine + phosphate | intracellular | 3.1.3.-, 3.1.3.5 | Dacet_1099 or Dacet_1382 or Dacet_2566 | -
MNXR55753_i: dCDP nucleotidohydrolase | H2O + dCDP <=> H(+) + dCMP(2-) + phosphate | intracellular | 3.6.1.12, 3.6.1.15, 3.6.1.19, 3.6.1.6, 3.6.1.9 | Dacet_2953 | -
MNXR55760_i: ATP:CDP phosphotransferase | H(+) + CDP + ATP <=> CTP(3-) + ADP | intracellular | 2.7.4.3, 2.7.4.6 | Dacet_2456 or MetaCyc_GHC2_2492_MONOMER | -
MNXR55788_i: CTP phosphohydrolase | H2O + CTP(3-) <=> H(+) + CDP + phosphate | intracellular | 3.1.3.2, 3.1.3.8, 3.1.4.16, 3.1.4.37, 3.6.1.15, 3.6.1.28, 3.6.1.3, 3.6.1.5, 3.6.1.6, 3.6.1.9, 3.6.3.44, 3.6.4.1, 3.6.4.12, 3.6.4.13, 3.6.4.2, 3.6.4.8, 3.6.4.9 | - | -
MNXR55182_i: ATP:CMP phosphotransferase | CDP + ADP <=> ATP + CMP | intracellular | 2.7.4.14, 2.7.4.25, 2.7.4.3 | Dacet_2953 or MetaCyc_GHC2_3001_MONOMER | -
MNXR59079_i: CDP phosphohydrolase | H2O + CDP <=> H(+) + CMP + phosphate | intracellular | 3.1.3.2, 3.1.3.31, 3.1.4.16, 3.1.4.37, 3.6.1.15, 3.6.1.5, 3.6.1.6, 3.6.1.9, 3.6.4.9 | - | -

Genes: Dacet_1890, MetaCyc_GHC2_1916_MONOMER, Dacet_0495, Dacet_2953, MetaCyc_GHC2_3001_MONOMER, MetaCyc_GHC2_504_MONOMER, Dacet_1423, Dacet_1564, MetaCyc_GHC2_1436_MONOMER, MetaCyc_GHC2_1577_MONOMER, MetaCyc_GHC2_1959_MONOMER, Dacet_1412, MetaCyc_GHC2_1425_MONOMER, Dacet_1413, MetaCyc_GHC2_1426_MONOMER, Dacet_1421, Dacet_2754, Dacet_2941, MetaCyc_GHC2_1434_MONOMER, Dacet_1907, MetaCyc_GHC2_1933_MONOMER, Dacet_1350, Dacet_0365, Dacet_0366, Dacet_0399, Dacet_1559, Dacet_2456, Dacet_1304, MetaCyc_GHC2_1317_MONOMER, Dacet_1411, Dacet_2162, MetaCyc_GHC2_1424_MONOMER, MetaCyc_GHC2_2193_MONOMER, Dacet_1099, Dacet_1382, Dacet_2566, MetaCyc_GHC2_2492_MONOMER, Dacet_1745, MetaCyc_GHC2_1762_MONOMER, Dacet_0043, Dacet_0095, Dacet_0407, Dacet_0569, Dacet_1234, Dacet_1757, Dacet_1858, Dacet_2365, Dacet_2869, Dacet_1916, MetaCyc_GHC2_1201_MONOMER, MetaCyc_GHC2_1942_MONOMER, Dacet_1352, Dacet_0057, MetaCyc_GHC2_1365_MONOMER, Dacet_2366, Dacet_1395, MetaCyc_GHC2_1408_MONOMER, MetaCyc_GHC2_2398_MONOMER, Dacet_1908, MetaCyc_GHC2_1934_MONOMER